A KEGG organism pathway
Organism: Marinobacter sp. LQ44 (Prokaryotes > Bacteria > other Gammaproteobacteria > Marinobacter)
Projected from a reference pathway through KEGG orthologs, so not all of it need apply to this organism.

## Reactions
- Palmitoyl-CoA => Hexadecanoic acid. Palmitoyl-CoA + H2O <=> CoA + Hexadecanoic acid (R01274, EC 3.1.2.2, 3.1.2.20, 3.1.2.-). Catalysed by acyl-CoA thioesterase I: ASQ50_02850; acyl-CoA thioesterase II: ASQ50_12495; acyl-CoA thioesterase: ASQ50_12300.
- Stearoyl-CoA => Oleoyl-CoA. Stearoyl-CoA + 2 Ferrocytochrome b5 + Oxygen + 2 H+ <=> Oleoyl-CoA + 2 Ferricytochrome b5 + 2 H2O (R02222, EC 1.14.19.1). Catalysed by stearoyl-CoA desaturase (Delta-9 desaturase): ASQ50_00995, ASQ50_11730.
- Links Stearoyl-CoA and Oleoyl-CoA. Stearoyl-CoA + NADPH + H+ + Oxygen <=> Oleoyl-CoA + NADP+ + 2 H2O (R12048, EC 1.14.19.-). Catalysed by NADPH-dependent stearoyl-CoA 9-desaturase: ASQ50_06560; stearoyl-CoA 9-desaturase NADPH oxidoreductase: ASQ50_06555.
- Palmitoyl-CoA => Palmitoleoyl-CoA. Palmitoyl-CoA + 2 Ferrocytochrome b5 + Oxygen + 2 H+ <=> Palmitoleoyl-CoA + 2 Ferricytochrome b5 + 2 H2O (R12173, EC 1.14.19.1). Catalysed by stearoyl-CoA desaturase (Delta-9 desaturase): ASQ50_00995, ASQ50_11730.

The pathway described above: Biosynthesis of unsaturated fatty acids - Marinobacter sp. LQ44
KEGG pathway mlq01040
Class: Metabolism > Lipid metabolism
